THF recycling in Arabidopsis thaliana
Subsystem of ArabidopsisCoreModel (ankueken/network_reduction_by_balanced_complexes), a genome-scale metabolic model of Arabidopsis thaliana. It holds 4 reactions and 4 genes.

1. Dihydrofolate reductase (DHFR_c), EC 1.5.1.3
   NADPH + Dihydrofolate -> NADP+ + 5,6,7,8-Tetrahydrofolate  (cytosol)
   Genes: AT2G21550 or THY-1 [AT2G16370]

2. For dehydrogenase (ForDH_h_f), EC 1.2.1.2
   CO2, carbon dioxide + NADH -> NAD+ + Formate  (chloroplast)
   Genes: FDH [AT5G14780]

3. For-THF ligase (ForTHFL_h), EC 6.3.4.3
   H+, proton + ATP + Formate + 5,6,7,8-Tetrahydrofolate -> ADP + Orthophosphate + 10-Formyltetrahydrofolate  (chloroplast)
   Genes: THFS [AT1G50480]

4. For dehydrogenase (ForDH_h_b), EC 1.2.1.2
   NAD+ + Formate -> CO2, carbon dioxide + NADH  (chloroplast)
   Genes: FDH [AT5G14780]